D-Glutamine and D-glutamate metabolism in Lactiplantibacillus plantarum
Subsystem of Lactobacillus plantarum strain Lp90 (Tjmoutinho/Lactobacillus), a genome-scale metabolic model of Lactiplantibacillus plantarum. It holds 3 reactions and 3 genes.
The model file names no subsystems; reactions are grouped by the subsystem or pathway that their identifiers have in BiGG, VMH, KEGG or MetaCyc, so a group may be only a fragment of its pathway.

reaction | equation | compartment | EC | gene rule | PMID
glutamate racemase | L-Glutamate <=> D-Glutamate | cytosol | 5.1.1.3 | 1590_._142_._peg_._2091 or 1590_._142_._peg_._1992 | -
UDP-N-acetylmuramoyl-L-alanine:D-glutamate ligase(ADP-forming) | ATP + D-Glutamate + UDP-N-acetylmuramoyl-L-alanine => ADP + Phosphate + H+ + UDP-N-acetylmuramoyl-L-alanyl-D-glutamate | cytosol | 6.3.2.9 | 1590_._142_._peg_._2007 | -
UDP-N-acetylmuramate:L-alanine ligase (ADP-forming) | ATP + L-Alanine + UDP-MurNAc => ADP + Phosphate + H+ + UDP-N-acetylmuramoyl-L-alanine | cytosol | 6.3.2.8 | - | -